AGORA2 Acinetobacter junii NIPH 182: Fatty acid biosynthesis
Organism: Acinetobacter junii NIPH 182
3 reactions and 3 genes.

reaction | equation | compartment | EC | gene rule | PMID
3-Hydroxy-OPC4-CoA :NAD+ Oxidoreductase | 3-Hydroxy-OPC4-CoA + NAD+ <=> 3-Oxo-OPC4-CoA + H+ + NADH | cytosol | - | F949_RS08390 or F949_RS01325 or F949_RS14825 | -
3-Hydroxy-OPC6-CoA:NAD+ Oxidoreductase | 3-Hydroxy-OPC6-CoA + NAD+ <=> 3-Oxo-OPC6-CoA + H+ + NADH | cytosol | - | F949_RS08390 or F949_RS01325 or F949_RS14825 | -
3-Hydroxy-OPC8-CoA:NAD+ Oxidoreductase | 3-Hydroxy-OPC8-CoA + NAD+ <=> 3-Oxo-OPC8-CoA + H+ + NADH | cytosol | - | F949_RS14825 or F949_RS01325 or F949_RS08390 | -